EMBL GEMs secondary endosymbiont of Trabutina mannipara: Exchange and demand reactions
Organism: secondary endosymbiont of Trabutina mannipara
66 reactions.

Boundary reactions, extracellular space, both ways: H2O; H+; D-Glycerate 2-phosphate; L-Leucine; Chloride; Acetaldehyde; Phosphate; Ammonium; 2-Oxoglutarate; L-Asparagine; L-Cysteine; L-Serine; L-Threonine; L-Arginine; AMP; Cys-Gly; D Arabinose; Fe3+; L-Lysine; Ornithine; L-Aspartate; L-Phenylalanine; Potassium; L-Proline; Benzoate; Calcium; Chorismate; Magnesium; Mn2+; Co2+; Zinc; Succinate; CO2; Coenzyme A; Cu2+; O2; L-Cystathionine; L-Glutamate; DTMP; Fe2+; Folate; D-Glucose 6-phosphate; Glycerol 3-phosphate; Glycerol 2-phosphate; Glycerol; GMP; Hydrogen sulfide; L-Histidine; L-Isoleucine; Myo-Inositol; L-Methionine; Undecaprenyl-diphospho-N-acetylmuramoyl-(N-acetylglucosamine)-L-ala-D-glu-meso-2,6-diaminopimeloyl-D-ala-D-ala; Nicotinate; NMN; Nitrite; UMP; Nitric oxide; Quinate; L-Tryptophan; L-Tyrosine; L-Valine; Sulfur; Thiamin; Thymine; Uracil.

Boundary reactions, cytosol, leaves the system: 5'-deoxyribose.